Aminoacyl-tRNA biosynthesis in Helicobacter pylori oki154
Subsystem of 1382923.3 (emmamglass/Bacterial_Pathogens_GENRE_Database), a genome-scale metabolic model of Helicobacter pylori oki154. It holds 21 reactions and 26 genes.
The model file names no subsystems; reactions are grouped by the subsystem or pathway that their identifiers have in BiGG, VMH, KEGG or MetaCyc, so a group may be only a fragment of its pathway.
The model names genes by KEGG entries, such as hpye:HPOKI154_05965. These are probably homologs, not this organism's own genes.

1. Histidyl-tRNA synthetase (rxn30394_c), EC 6.1.1.21
   L-Histidine + tRNA(His) + ATP <=> AMP + L-Histidyl-tRNA(His) + PPi + H+  (cytosol)
   Genes: hpye:HPOKI154_05965

2. L-Leucine:tRNA(Leu) ligase (AMP-forming) (rxn30168_c), EC 6.1.1.4
   L-Leucine + tRNA(Leu) + ATP <=> L-Leucyl-tRNA + PPi + AMP + H+  (cytosol)
   Genes: hpye:HPOKI154_00230

3. L-Tyrosine:tRNA(Tyr) ligase (AMP-forming) (rxn30167_c), EC 6.1.1.1
   tRNA(Tyr) + ATP + L-Tyrosine <=> L-Tyrosyl-tRNA(Tyr) + PPi + AMP + H+  (cytosol)
   Genes: mbc:MYB_02065 or hpye:HPOKI154_03940

4. Aspartyl-tRNA synthetase (rxn30161_c), EC 6.1.1.12, 6.1.1.23
   tRNA(Asp) + ATP + L-Aspartate <=> L-Aspartyl-tRNA(Asp) + PPi + AMP + H+  (cytosol)
   Genes: hpye:HPOKI154_03155

5. Alanine---Trna Ligase (rxn34556_c), EC 6.1.1.7
   tRNA(Ala) + ATP + L-Alanine <=> L-Alanyl-tRNA + PPi + AMP + H+  (cytosol)
   Genes: hpye:HPOKI154_06255

6. L-Phenylalanine:tRNA(Ala) ligase (AMP-forming) (rxn30163_c), EC 6.1.1.20
   tRNA(Phe) + ATP + L-Phenylalanine <=> L-Phenylalanyl-tRNA(Phe) + PPi + AMP + H+  (cytosol)
   Genes: hpye:HPOKI154_05225 or hpye:HPOKI154_05220

7. L-Methionine:tRNAMet ligase (AMP-forming) (rxn30165_c), EC 6.1.1.10
   L-Methionine + tRNA(Met) + ATP <=> PPi + AMP + H+ + L-Methionyl-tRNA  (cytosol)
   Genes: hpye:HPOKI154_05130

8. L-Proline:tRNA(Pro) ligase (AMP-forming) (rxn06445_c), EC 6.1.1.15
   tRNA(Pro) + ATP + L-Proline <=> L-Prolyl-tRNA(Pro) + PPi + AMP + 2 H+  (cytosol)
   Genes: hpye:HPOKI154_01310

9. Isoleucyl-tRNA synthetase (rxn30401_c), EC 6.1.1.5
   L-Isoleucine + tRNA(Ile) + ATP <=> L-Isoleucyl-tRNA(Ile) + PPi + AMP + H+  (cytosol)
   Genes: hpye:HPOKI154_07085 or gxl:H845_2502

10. L-Lysine:tRNALys ligase (AMP-forming) (rxn30164_c), EC 6.1.1.6
   tRNA(Lys) + ATP + L-Lysine <=> L-Lysyl-tRNA + PPi + AMP  (cytosol)
   Genes: ahk:NCTC10172_01115 or heu:HPPN135_00915

11. Arginyl-tRNA synthetase (rxn30352_c), EC 6.1.1.19
   L-Arginine + tRNA(Arg) + ATP <=> L-Arginyl-tRNA + PPi + AMP + H+  (cytosol)
   Genes: hpyc:HPOKI112_01885

12. L-Serine:tRNA(Ser) ligase (AMP-forming) (rxn06446_c), EC 6.1.1.11
   tRNA(Ser) + ATP + L-Serine <=> L-Seryl-tRNA(Ser) + PPi + AMP + 2 H+  (cytosol)
   Genes: hpye:HPOKI154_07405

13. Glycine:tRNA(Gly) ligase (AMP-forming) (rxn35213_c), EC 6.1.1.14
   tRNA(Gly) + ATP + Glycine <=> Glycyl-tRNA(Gly) + PPi + AMP + H+  (cytosol)
   Genes: hpye:HPOKI154_04895 or hpye:HPOKI154_04940

14. L-Tryptophan -tRNA(Trp) ligase (AMP-forming) (rxn30443_c), EC 6.1.1.2
   tRNA(Trp) + ATP + L-Tryptophan <=> L-Tryptophanyl-tRNA(Trp) + PPi + AMP + H+  (cytosol)
   Genes: hpye:HPOKI154_06335

15. L-Valine:tRNAVal ligase (AMP-forming) (rxn35534_c), EC 6.1.1.9
   L-Valine + tRNA(Val) + ATP <=> L-Valyl-tRNA(Val) + PPi + AMP + H+  (cytosol)
   Genes: hpye:HPOKI154_05750

16. L-Cysteine:tRNA(Cys) ligase (AMP-forming) (rxn06435_c), EC 6.1.1.16
   tRNA(Cys) + ATP + L-Cysteine <=> L-Cysteinyl-tRNA(Cys) + PPi + AMP + H+  (cytosol)
   Genes: hpye:HPOKI154_04505

17. L-Threonine:tRNA(Thr) ligase (AMP-forming) (rxn30166_c), EC 6.1.1.3
   tRNA(Thr) + ATP + L-Threonine <=> L-Threonyl-tRNA(Thr) + PPi + AMP + 2 H+  (cytosol)
   Genes: hpye:HPOKI154_00690

18. L-Asparagine:tRNA(Asn) ligase (AMP-forming) (rxn06434_c), EC 6.1.1.22
   tRNA(Asn) + ATP + L-Asparagine <=> Asn-tRNA(Asn) + PPi + AMP + H+  (cytosol)

19. Asp-tRNA(Asn):L-glutamine amido-ligase (ADP-forming) (rxn11595_c), EC 6.3.5.6
   Asn-tRNA(Asn) + ADP + Phosphate + L-Glutamate + 2 H+ <=> Asp-tRNA(Asn) + H2O + ATP + L-Glutamine  (cytosol)
   Genes: hpyl:HPOK310_0921 or hpye:HPOKI154_04245 or hpye:HPOKI154_03365

20. Glu-Trna(Gln):L-Glutamine Amido-Ligase(Adp-Forming) (rxn10534_c), EC 6.3.5.7
   Glu-tRNA(Gln) + H2O + ATP + L-Glutamine <=> Gln-tRNA(Gln) + ADP + Phosphate + L-Glutamate + H+  (cytosol)
   Genes: hpyl:HPOK310_0921 or hpye:HPOKI154_04245 or hpye:HPOKI154_03365

21. Glutamate-Trna Ligase (Glutamyl-Trna Synthetase) (Glurs), Putative (rxn31244_c), EC 6.1.1.24
   tRNA(Gln) + ATP + L-Glutamate <=> PPi + AMP + Glu-tRNA(Gln)  (cytosol)
   Genes: hpye:HPOKI154_03290